EMBL GEMs Novosphingobium aromaticivorans DSM 12444, a genome-scale metabolic model of Novosphingobium aromaticivorans DSM 12444: subsystems with one or two reactions
The model file names no subsystems; reactions are grouped by the subsystem or pathway that their identifiers have in BiGG, VMH, KEGG or MetaCyc, so a group may be only a fragment of its pathway.

Benzoate degradation
1. 3-oxoadipyl-CoA thiolase, EC 2.3.1.174
   CoA + 3-Oxoadipyl-CoA → Acetyl-CoA + Succinyl-CoA  (cytosol)
   Genes: WP_011444468.1 or WP_011444881.1 or WP_011907063.1

Urea cycle and metabolism of amino groups
1. 4-Aminobutyraldehyde:NAD+ oxidoreductase, EC 1.2.1.3
   4-Aminobutanal + H2O + NADP+ → 4-Aminobutanoate + 2 H+ + NADPH  (cytosol)
   Genes: WP_010891011.1

Carbohydrate Metabolism
1. Acetolactate decarboxylase, EC 4.1.1.5
   (S)-2-Acetolactate + H+ → CO2 + R Acetoin  (cytosol)

Propanoate metabolism
1. Acetyl-CoA synthase (propionate), EC 6.2.1.17
   ATP + CoA + Propionate (n-C3:0) → AMP + Propanoyl-CoA + Diphosphate  (cytosol)
   Genes: WP_041550381.1
2. (S)-Methylmalonate semialdehyde:NAD+ oxidoreductase (CoA-propanoylating), EC 1.2.1.27
   CoA + NAD+ + (S)-Methylmalonate semialdehyde → CO2 + NADH + Propanoyl-CoA  (cytosol)

Nucleotides
1. Adenylate kinase (d form)
   DAMP + DATP ⇌ 2 DADP  (cytosol)
   Genes: WP_011444928.1

Coenzymes and prosthetic groups
1. 4 amino 5 hydroxymethyl 2 methylpyrimidine synthetase
   5-amino-1-(5-phospho-D-ribosyl)imidazole + H2O → 4-Amino-5-hydroxymethyl-2-methylpyrimidine + Glycolaldehyde + 0.5 O2 + Phosphate  (cytosol)
   Genes: WP_011445474.1

Purine metabolism (De novo)
1. Phosphoribosylaminoimidazole carboxylase  ATP dependent
   5-amino-1-(5-phospho-D-ribosyl)imidazole + ATP + CO2 + H2O → 5-amino-1-(5-phospho-D-ribosyl)imidazole-4-carboxylate + ADP + 2 H+ + Phosphate  (cytosol)
   Genes: WP_011446900.1 and WP_011446901.1

IMP Biosynthesis
1. Phosphoribosylaminoimidazole carboxylase, EC 4.1.1.21
   5-amino-1-(5-phospho-D-ribosyl)imidazole + CO2 ⇌ 5-amino-1-(5-phospho-D-ribosyl)imidazole-4-carboxylate + H+  (cytosol)
   Genes: WP_011446900.1 and WP_011446901.1

Glycerolipid metabolism
1. Alcohol dehydrogenase  glycerol  NADP, EC 1.1.1.72
   D-Glyceraldehyde + H+ + NADPH → Glycerol + NADP+  (cytosol)
   Genes: WP_011445012.1 or WP_011446086.1
2. D-Glyceraldehyde dehydrogenase, EC 1.2.1.3
   D-Glyceraldehyde + H2O + NAD+ → (R)-Glycerate + 2 H+ + NADH  (cytosol)
   Genes: WP_010891011.1 or WP_011444856.1 or WP_011446509.1

Redox Metabolism
1. Aldehyde dehydrogenase  formaldehyde  NAD, EC 1.2.1.46
   Formaldehyde + H2O + NAD+ → Formate + 2 H+ + NADH  (cytosol)
   Genes: WP_011444856.1 or WP_011446154.1 or WP_011446509.1

Respiratory chain
1. BC10 new
   2 H+ [cytosol] + 2 Ferricytochrome c-553 [cytosol] + Menaquinol 6 [cytosol] → 4 H+ [extracellular space] + Menaquinone 6 [cytosol] + 2 Ferrocytochrome c-553 [cytosol]
2. FRDO, EC 1.18.1.2
   NADP+ + Reduced ferredoxin ⇌ H+ + NADPH + Oxidized ferredoxin  (cytosol)
   Genes: WP_011445407.1 and WP_011445408.1

Glycine, serine and threonine metabolism
1. Betaine-aldehyde dehydrogenase, EC 1.2.1.8
   Betaine aldehyde + H2O + NAD+ → Glycine betaine + 2 H+ + NADH  (cytosol)
   Genes: WP_010891011.1
2. Glycine-cleavage complex, EC 1.4.4.2
   Glycine + H+ + Lipoylprotein → CO2 + S Aminomethyldihydrolipoylprotein  (cytosol)
   Genes: (WP_011445502.1 and WP_011445503.1) or (WP_011445501.1 and WP_011445502.1 and WP_011445503.1)

Starch and sucrose metabolism
1. Beta-glucosidase, EC 3.2.1.74
   H2O + Cellobiose → 2 D-Glucose  (cytosol)
   Genes: WP_011445379.1
2. Alpha glucosidase, EC 3.2.1.20
   H2O + Maltose → 2 D-Glucose  (cytosol)
   Genes: WP_011445541.1

ROS Detoxification
1. CCP, EC 1.11.1.5
   2 H+ + Hydrogen peroxide + 2 Ferrocytochrome c-553 → 2 H2O + 2 Ferricytochrome c-553  (cytosol)

Cellulose Metabolism
1. Celluase
   2 H2O + Cellulose (n=6 repeating units) → 3 Cellobiose  (cytosol)

Alternate Carbon and Nitrogen source, Amines and Polyamines Metabolism
1. CHOLINE-SULFATASE-RXN, EC 3.1.6.6
   H2O + Choline sulfate → Choline + H+ + Sulfate  (cytosol)
   Genes: WP_011906683.1

Purine metabolism
1. Deoxyadenosine kinase, EC 2.7.1.76
   ATP + Deoxyadenosine → ADP + DAMP + H+  (cytosol)
2. Deoxyguanosine kinase, EC 2.7.1.113, 2.7.1.145, 2.7.1.74
   ATP + Deoxyguanosine → ADP + DGMP + H+  (cytosol)

Folate biosynthesis
1. Dihydroneopterin aldolase
   Dihydroneopterin → Glycolaldehyde + 2 Amino 4 hydroxy 6 hydroxymethyl 7 8 dihydropteridine  (cytosol)
2. Dihydropteroate synthase
   4-Aminobenzoate + 2 Amino 4 hydroxy 6 hydroxymethyl 7 8 dihydropteridine → Dihydropteroate + H2O  (cytosol)
   Genes: WP_011445491.1

UTP/CTP de novo Synthesis
1. DHORD3, EC 1.3.3.1
   (S)-Dihydroorotate + Menaquinone 6 ⇌ Orotate + Menaquinol 6  (cytosol)
   Genes: WP_011443856.1

Riboflavin metabolism
1. GTP cyclohydrolase II
   GTP + 3 H2O → Formate + 2 H+ + Diphosphate + 2 5 Diamino 6 hydroxy 4 5 phosphoribosylamino pyrimidine  (cytosol)
   Genes: WP_011445130.1 or WP_011445232.1 or WP_011446828.1
2. Diaminohydroxyphosphoribosylaminopyrimidine deaminase
   H+ + H2O + 2 5 Diamino 6 hydroxy 4 5 phosphoribosylamino pyrimidine → 5-Amino-6-(5'-phosphoribosylamino)uracil + Ammonium  (cytosol)
   Genes: WP_011446497.1

Membrane bioenergetics
1. FMN reductase  NADPH dependent
   FMN + H+ + NADPH → NADP+ + Flavin mononucleotide reduced  (cytosol)

Putative Transporters
1. D-galactarte transport via proton symport, reversible
   D-Galactarate [extracellular space] + H+ [extracellular space] ⇌ D-Galactarate [cytosol] + H+ [cytosol]

One carbon pool by folate
1. Glycine cleavage complex, EC 2.1.2.10
   5,6,7,8-Tetrahydrofolate + S Aminomethyldihydrolipoylprotein → 5,10-Methylenetetrahydrofolate + Ammonium + Dihydrolipolprotein  (cytosol)
   Genes: WP_011446046.1

Glucan Metabolism
1. Glucan hydrolysis by beta-1,4- and beta-1,3 glucosidase
   3 H2O + Beta-1,3/1,4-glucan (Barley, n=4, Glc beta1->3,4 Glc) → 4 D-Glucose  (cytosol)
   Genes: WP_011445258.1 or WP_011445379.1
2. Glucan hydrolysis by beta-1,4- and beta-1,3 glucosidase
   5 H2O + Beta-1,3/1,4-glucan (Barley, n=6, Glc beta1->3,4 Glc) → 6 D-Glucose  (cytosol)
   Genes: WP_011445258.1 or WP_011445379.1

Glyoxylate and dicarboxylate metabolism
1. Glycine oxidase, EC 1.4.3.19, 1.4.3.3
   Glycine + H2O + O2 → Glyoxylate + Hydrogen peroxide + Ammonium  (cytosol)
   Genes: WP_011446578.1
2. Glyoxylate oxidase
   Glyoxylate + H2O + NAD+ → 2 H+ + NADH + Oxalate  (cytosol)
   Genes: WP_010891011.1 or WP_011444856.1 or WP_011446509.1

Glyoxylate Metabolism
1. Glycolate dehydrogenase (NAD), EC 1.1.1.79
   Glyoxylate + H+ + NADH → Glycolate + NAD+  (cytosol)
   Genes: WP_011446587.1
2. Glycolate dehydrogenase (NADP), EC 1.1.1.79
   Glyoxylate + H+ + NADPH → Glycolate + NADP+  (cytosol)
   Genes: WP_011446587.1

Glutathione metabolism
1. Glutathione peridoxase, EC 1.11.1.9
   2 Reduced glutathione + Hydrogen peroxide → Oxidized glutathione + 2 H2O  (cytosol)
   Genes: WP_011444226.1 or WP_011445419.1
2. 5-Oxoproline amidohydrolase (ATP-hydrolysing) (ir), EC 3.5.2.9
   ATP + 2 H2O + 5-Oxoproline → ADP + L-Glutamate + H+ + Phosphate  (cytosol)
   Genes: WP_011443838.1 or WP_011443839.1

Laminarine Metabolism
1. Laminaribiase
   H2O + Laminaribiose → 2 D-Glucose  (cytosol)
   Genes: WP_011445379.1
2. Laminarinase (extracellular)
   14 H2O + Laminarin (n=30 repeat units, beta -1,3 glc) → 15 Laminaribiose  (extracellular space)
   Genes: WP_011445258.1

Photosynthesis
1. Mehler reaction, EC 1.6.3.2
   H+ + NADPH + 0.5 O2 → H2O + NADP+  (cytosol)
   Genes: WP_011444176.1 or WP_011445119.1

Inositol phosphate metabolism
1. Myo Inositol 1 phosphate synthase, EC 5.5.1.4
   D-Glucose 6-phosphate → 1D-myo-Inositol 1-phosphate  (cytosol)
   Genes: WP_011443764.1

1 2 Propanediol Catabolism
1. Methylmalonate-semialdehyde dehydrogenase (propanol), EC 1.2.1.87
   CoA + NAD+ + Propanal ⇌ H+ + NADH + Propanoyl-CoA  (cytosol)
   Genes: WP_011444514.1

Inositol Metabolism
1. Methylmalonate-semialdehyde dehydrogenase (malonic semialdehyde), EC 1.2.1.27
   CoA + Malonate semialdehyde + NAD+ → Acetyl-CoA + CO2 + NADH  (cytosol)
   Genes: WP_011444514.1

NAD Metabolism
1. Nicotinate-mononucleotide adenylyltransferase, EC 6.3.5.1
   ATP + Deamino-NAD+ + L-Glutamine + H2O → AMP + L-Glutamate + H+ + NAD+ + Diphosphate  (cytosol)
   Genes: WP_041550151.1

Other
1. Ammomnium proton dissociation
   H+ + Ammonia ⇌ Ammonium  (cytosol)
   Genes: none (spontaneous)

Biomass and maintenance functions
1. Nucleoside-triphosphatase (ATP), EC 3.6.4.9
   ATP + H2O → ADP + H+ + Phosphate  (cytosol)
   Genes: WP_011444234.1 or WP_011445702.1 or WP_011446951.1
2. ATP maintenance requirement, EC 3.6.1.15, 3.6.1.3, 3.6.1.5
   ATP + H2O → ADP + H+ + Phosphate  (cytosol)
   Genes: none (spontaneous)

Respiration
1. Polyphosphate kinase
   ATP + Diphosphate → ADP + Inorganic triphosphate  (cytosol)

Alternate Carbon source
1. Raffinose hydrolase, EC 3.2.1.26
   H2O + Raffinose → D-Fructose + Melibiose  (periplasm)

Pentose and glucuronate interconversions
1. RBK Dr, EC 2.7.1.16, 2.7.1.47
   ATP + D-Ribulose → ADP + H+ + D-Ribulose 5-phosphate  (cytosol)

Secondary transporters
1. D sorbitol transport in via proton symport
   H+ [extracellular space] + D-Sorbitol [extracellular space] → H+ [cytosol] + D-Sorbitol [cytosol]
   Genes: WP_011906812.1

Cofactor Metabolism
1. SHCHCS
   Isochorismate + Succinic semialdehyde → 2-Succinyl-6-hydroxy-2,4-cyclohexadiene-1-carboxylate + Pyruvate  (cytosol)

Glycogen and sucrose metabolism
1. Sucrose phosphate synthase, EC 2.4.1.14
   D-Fructose 6-phosphate + UDPglucose → H+ + Sucrose 6-phosphate + UDP  (cytosol)
   Genes: WP_011445276.1
2. Sucrose-phosphate phosphatase, EC 3.1.3.24
   H2O + Sucrose 6-phosphate → Phosphate + Sucrose  (cytosol)

Oxidoreduction of electron transfer metabolites
1. Succinyl-coA reductase (NADPH), EC 1.2.1.76
   H+ + NADPH + Succinyl-CoA ⇌ CoA + NADP+ + Succinic semialdehyde  (cytosol)
   Genes: WP_010891035.1

FUM transport
1. Succinate:fumarate antiporter
   Succinate [cytosol] + Fumarate [extracellular space] ⇌ Fumarate [cytosol] + Succinate [extracellular space]

Cofactor and Prosthetic Group Metabolism
1. Hydrogen peroxide reductase (thioredoxin), EC 1.11.1.16
   Hydrogen peroxide + Reduced thioredoxin → 2 H2O + Oxidized thioredoxin  (cytosol)
   Genes: WP_011444226.1 or (WP_011445367.1 and WP_011446320.1) or (WP_011445644.1 and WP_011446794.1) or (WP_011446320.1 and WP_011446794.1)

Tryptophan metabolism
1. Tryptophan transaminase, EC 2.6.1.27
   2-Oxoglutarate + L-Tryptophan ⇌ L-Glutamate + Indolepyruvate  (cytosol)
   Genes: WP_011446583.1

Xylan Metabolism
1. Exo-xylosidase
   2 H2O + Xylotriose ⇌ 3 D-Xylose  (cytosol)
   Genes: WP_011445379.1
2. Exo-xylosidase
   H2O + Xylobiose ⇌ 2 D-Xylose  (cytosol)
   Genes: WP_011445379.1